Generated by homology with MetaCyc database (JunGeng/Microbiota-D3): L-homoserine biosynthesis
Organism: Segatella copri DSM 18205
3 reactions and 3 genes.

1. homoserine dehydrogenase (HOMOSERDEHYDROG-RXN), EC 1.1.1.3
   L-aspartate 4-semialdehyde + NADH-P-OR-NOP + H+ => L-homoserine + NAD(P)+  (system)
   Genes: thrA [WP_006848735.1]

2. aspartate kinase;aspartokinase (ASPARTATEKIN-RXN), EC 2.7.2.4
   ATP + L-aspartate => ADP + L-aspartyl-4-phosphate  (system)
   Genes: LK433_RS09045 [WP_006846458.1] or thrA [WP_006848735.1]

3. aspartate semialdehyde dehydrogenase;aspartate-beta-semialdehyde dehydrogenase;aspartate-semialdehyde dehydrogenase (ASPARTATE-SEMIALDEHYDE-DEHYDROGENASE-RXN), EC 1.2.1.11
   L-aspartate 4-semialdehyde + NADP+ + phosphate <=> L-aspartyl-4-phosphate + NADPH + H+  (system)
   Genes: LK433_RS05385 [WP_006848280.1]

Genes: thrA, LK433_RS09045, LK433_RS05385